One subsystem of 679190.3 (emmamglass/ProbioticsAndWomensHealth), a genome-scale metabolic model of Hoylesella buccalis ATCC 35310: 14 reactions and 14 genes.
The model file names no subsystems; reactions are grouped by the subsystem or pathway that their identifiers have in BiGG, VMH, KEGG or MetaCyc, so a group may be only a fragment of its pathway.
Identifiers like mbj:KQ51_01759 are KEGG genes, often of other species, which seem to stand in for this genome's matching genes.

1. Ribokinase, EC 2.7.1.15
   D-Ribose + ATP ⇌ ADP + H+ + ribose-5-phosphate  (cytosol)
   Genes: mbj:KQ51_01759

2. 5-phosphoribose isomerase, EC 5.3.1.6
   ribose-5-phosphate ⇌ D-Ribulose5-phosphate  (cytosol)
   Genes: pcay:FRD00_24375 or pdt:Prede_1739

3. Erythrose-4-Phosphate Epimerase, EC 5.1.3.1
   D-Ribulose5-phosphate ⇌ D-Xylulose5-phosphate  (cytosol)
   Genes: poc:NCTC13071_01928

4. Transketolase, EC 2.2.1.1
   D-Xylulose5-phosphate + alpha-D-Ribose 5-phosphate ⇌ Sedoheptulose7-phosphate + Glyceraldehyde3-phosphate  (cytosol)
   Genes: peo:AS203_09155

5. 2-Deoxy-D-Ribose-5-Phosphate Acetaldehyde-Lyase (D-Glyceraldehyde-3-Phosphate-Forming), EC 4.1.2.4
   deoxyribose-5-phosphate ⇌ Acetaldehyde + Glyceraldehyde3-phosphate  (cytosol)
   Genes: peo:AS203_11915

6. D-Fructose 6-phosphate:D-glyceraldehyde-3-phosphate glycolaldehyde transferase, EC 2.2.1.1
   D-Xylulose5-phosphate + D-Erythrose4-phosphate ⇌ Glyceraldehyde3-phosphate + 6-O-phosphonato-beta-D-fructofuranose  (cytosol)
   Genes: peo:AS203_09155

7. Sedoheptulose-7-Phosphate:D-Glyceraldehyde-3-Phosphate Glyceronetransferase, EC 2.2.1.2
   Glyceraldehyde3-phosphate + Sedoheptulose7-phosphate ⇌ D-fructose-6-phosphate + D-Erythrose4-phosphate  (cytosol)

8. 5-phosphoribose pyrophosphorylase, EC 2.7.6.1
   ATP + ribose-5-phosphate ⇌ AMP + H+ + PRPP  (cytosol)
   Genes: pmz:HMPREF0659_A6685

9. Deoxyribokinase, EC 2.7.1.15
   deoxyribose-5-phosphate + ADP + H+ ⇌ Thyminose + ATP  (cytosol)
   Genes: mbj:KQ51_01759

10. 6-Phosphogluconolactonase, EC 3.1.1.31
   6-phospho-D-glucono-1-5-lactone + H2O ⇌ 6-Phospho-D-gluconate + H+  (cytosol)
   Genes: pro:HMPREF0669_01207

11. ATP:(R)-glycerate 2-phosphotransferase, EC 2.7.1.-, 2.7.1.165, 2.7.1.31
   ATP + Glycerate ⇌ ADP + H+ + 2-Phospho-D-glycerate  (cytosol)
   Genes: caer:CSV91_07250

12. Phosphoglucomutase, EC 5.4.2.2, 5.4.2.7
   Ribose 1-phosphate ⇌ alpha-D-Ribose 5-phosphate  (cytosol)
   Genes: salx:SALLE_v1c03860 or peo:AS203_07845

13. D-glucose:ubiquinone oxidoreductase, EC 1.1.5.2
   Q + ALPHA-D-GLUCOSE ⇌ Gluconolactone + QH2  (cytosol)
   Genes: rhoz:GXP67_09795

14. D-Glucono-1,5-lactone lactonohydrolase, EC 3.1.1.17
   H2O + Gluconolactone ⇌ GLCN + H+  (cytosol)
   Genes: psl:Psta_4204 or add:HUW48_06260

Subsystem: Pentose phosphate pathway